SRR9221909.asm1 (Gibbons-Lab/2021_microbiome_course_data): Xylan Metabolism
Organism: an organism or community that the file does not name
4 reactions and 1 gene.
The model file names no subsystems; reactions are grouped by the subsystem or pathway that their identifiers have in BiGG, VMH, KEGG or MetaCyc, so a group may be only a fragment of its pathway.

reaction | equation | compartment | EC | gene rule | PMID
GLCURS1: Alpha-glucuronidase, de-branching xylan | H2O + Xylan (4 backbone units, 1 glcur side chain) <-> D-Glucuronate + Xylotetraose | cytosol | - | - | -
XYLOS1: Exo-xylosidase | 3 H2O + Xylotetraose <-> 4 D-Xylose | cytosol | - | k79_122_146 | -
XYLOS2: Exo-xylosidase | 2 H2O + Xylotriose <-> 3 D-Xylose | cytosol | - | k79_122_146 | -
XYLOS3: Exo-xylosidase | H2O + Xylobiose <-> 2 D-Xylose | cytosol | - | k79_122_146 | -